A KEGG organism pathway
Organism: Methylophilus sp. DW102 (Prokaryotes > Bacteria > Betaproteobacteria > Methylophilus)
Derived from the reference map by orthology, which does not show that the pathway is active here.
Only part of this genome's gene assignments is listed here.

## Reaction sequence 1 (genes listed for only part of it)
Step 1: GTP => 2,5-Diamino-6-(5-phospho-D-ribosylamino)pyrimidin-4(3H)-one. GTP + 4 H2O <=> Formate + 2,5-Diamino-6-(5-phospho-D-ribosylamino)pyrimidin-4(3H)-one + 2 Orthophosphate (R00425, EC 3.5.4.25). Catalysed by GTP cyclohydrolase II: ribA (MTDW_01310), ribA (MTDW_10610); 3,4-dihydroxy 2-butanone 4-phosphate synthase / GTP cyclohydrolase II: ribB (MTDW_01370), ribB (MTDW_19230).
Step 2: 2,5-Diamino-6-(5-phospho-D-ribosylamino)pyrimidin-4(3H)-one => 5-Amino-6-(5'-phosphoribosylamino)uracil. 2,5-Diamino-6-(5-phospho-D-ribosylamino)pyrimidin-4(3H)-one + H2O <=> 5-Amino-6-(5'-phosphoribosylamino)uracil + Ammonia (R03459, EC 3.5.4.26). Catalysed by diaminohydroxyphosphoribosylaminopyrimidine deaminase / 5-amino-6-(5-phosphoribosylamino)uracil reductase: ribD (MTDW_07580).
Step 3: 5-Amino-6-(5'-phosphoribosylamino)uracil => 5-Amino-6-(5'-phospho-D-ribitylamino)uracil. 5-Amino-6-(5'-phospho-D-ribitylamino)uracil + NADP+ <=> 5-Amino-6-(5'-phosphoribosylamino)uracil + NADPH + H+ (R03458, EC 1.1.1.193). Catalysed by diaminohydroxyphosphoribosylaminopyrimidine deaminase / 5-amino-6-(5-phosphoribosylamino)uracil reductase: ribD.
Step 4: 5-Amino-6-(5'-phospho-D-ribitylamino)uracil => 5-Amino-6-(1-D-ribitylamino)uracil. Reaction R07280.
Step 5: New starting compound: D-Ribulose 5-phosphate => L-3,4-Dihydroxybutan-2-one 4-phosphate. D-Ribulose 5-phosphate <=> L-3,4-Dihydroxybutan-2-one 4-phosphate + Formate (R07281, EC 4.1.99.12). Catalysed by 3,4-dihydroxy 2-butanone 4-phosphate synthase / GTP cyclohydrolase II: ribB.
Step 6: 5-Amino-6-(1-D-ribitylamino)uracil + L-3,4-Dihydroxybutan-2-one 4-phosphate => 6,7-Dimethyl-8-(D-ribityl)lumazine. 5-Amino-6-(1-D-ribitylamino)uracil + L-3,4-Dihydroxybutan-2-one 4-phosphate <=> 6,7-Dimethyl-8-(D-ribityl)lumazine + 2 H2O + Orthophosphate (R04457, EC 2.5.1.78). Catalysed by 6,7-dimethyl-8-ribityllumazine synthase: ribH (MTDW_04910).
Step 7: 6,7-Dimethyl-8-(D-ribityl)lumazine => Riboflavin. 2 6,7-Dimethyl-8-(D-ribityl)lumazine <=> Riboflavin + 5-Amino-6-(1-D-ribitylamino)uracil (R00066, EC 2.5.1.9). Catalysed by riboflavin synthase: MTDW_19220.
Step 8: Riboflavin => FMN. Reaction R00549.
Step 9: FMN => FAD. Reaction R00161.

## Further reactions
- Reduced FMN => Dimethylbenzimidazole. Reduced FMN + Oxygen <=> Dimethylbenzimidazole + D-Erythrose 4-phosphate + H2O (R09083, EC 1.13.11.79). Catalysed by 5,6-dimethylbenzimidazole synthase: bluB (MTDW_25130).
- FMN => Reduced FMN. Reduced FMN + NADP+ <=> FMN + NADPH + H+ (R05706, EC 1.5.1.38). Catalysed by FMN reductase: msuE (MTDW_01400).
- Dimethylallyl diphosphate => Dimethylallyl phosphate. Dimethylallyl diphosphate + H2O <=> Dimethylallyl phosphate + Orthophosphate (R12896, EC 3.6.1.-). Catalysed by ADP-ribose diphosphatase: MTDW_19200.

Name of this pathway: Riboflavin metabolism - Methylophilus sp. DW102
KEGG pathway medz00740
Class: Metabolism > Metabolism of cofactors and vitamins
